One subsystem of KBase model GCF_000218875.1, a genome-scale metabolic model of Zymomonas mobilis subsp. pomaceae ATCC 29192: 10 reactions and 12 genes.
The model file names no subsystems; reactions are grouped by the subsystem or pathway that their identifiers have in BiGG, VMH, KEGG or MetaCyc, so a group may be only a fragment of its pathway.

reaction | equation | compartment | EC | gene rule | PMID
5-Amino-2-oxopentanoate:2-oxoglutarate aminotransferase | 2-Oxoglutarate + L-histidinol-phosphate ⇌ L-Glutamate + imidazole acetol-phosphate | cytosol | 2.6.1.9 | ZYMOP_RS04045 and ZYMOP_RS03370 | -
1-(5-phospho-D-ribosyl)-ATP:diphosphate phospho-alpha-D-ribosyl-transferase | ATP + PRPP → PPi + H+ + Phosphoribosyl-ATP | cytosol | 2.4.2.17 | ZYMOP_RS08095 or ZYMOP_RS07425 | -
Phosphoribosyl-ATP pyrophosphohydrolase | H2O + Phosphoribosyl-ATP → PPi + 2 H+ + Phosphoribosyl-AMP | cytosol | 3.6.1.31 | ZYMOP_RS08290 and ZYMOP_RS00640 | -
1-(5-phospho-D-ribosyl)-AMP 1,6-hydrolase | H2O + Phosphoribosyl-AMP ⇌ phosphoribosylformiminoaicar-phosphate | cytosol | 3.5.4.19 | ZYMOP_RS08290 and ZYMOP_RS00640 | -
N-(5'-Phospho-D-ribosylformimino)-5-amino-1- (5''-phospho-D-ribosyl)-4-imidazolecarboxamide ketol-isomerase | H+ + phosphoribosylformiminoaicar-phosphate ⇌ phosphoribulosylformimino-AICAR-phosphate | cytosol | 5.3.1.16 | ZYMOP_RS08280 | -
Imidazole-glycerol-3-phosphate synthase | L-Glutamine + phosphoribulosylformimino-AICAR-phosphate → L-Glutamate + 2 H+ + D-erythro-imidazol-glycerol-phosphate + AICAR | cytosol | 2.4.2.-, 4.1.3.-, 4.3.2.10 | ZYMOP_RS08285 and ZYMOP_RS08275 | -
D-erythro-1-(Imidazol-4-yl)glycerol 3-phosphate hydro-lyase | D-erythro-imidazol-glycerol-phosphate → H2O + imidazole acetol-phosphate | cytosol | 4.2.1.19 | ZYMOP_RS08270 | -
L-Histidinol-phosphate phosphohydrolase | H2O + L-histidinol-phosphate → Phosphate + L-Histidinol | cytosol | 3.1.3.15 | ZYMOP_RS08205 | -
L-Histidinol:NAD+ oxidoreductase | NAD + L-Histidinol ⇌ NADH + H+ + L-Histidinal | cytosol | 1.1.1.23 | ZYMOP_RS08090 | -
L-Histidinal:NAD+ oxidoreductase | H2O + NAD + L-Histidinal → NADH + 2 H+ + L-Histidine | cytosol | 1.1.1.23 | ZYMOP_RS08090 | -

Genes: ZYMOP_RS04045, ZYMOP_RS03370, ZYMOP_RS08095, ZYMOP_RS07425, ZYMOP_RS08205, ZYMOP_RS08090, ZYMOP_RS08290, ZYMOP_RS00640, ZYMOP_RS08280, ZYMOP_RS08285, ZYMOP_RS08275, ZYMOP_RS08270

Subsystem: Histidine metabolism